Ascorbate and aldarate metabolism in Lactococcus garvieae (strain ATCC 49156 / DSM 6783 / NCIMB 13208 / YT-3)
Subsystem of Path2Models BMID000000141281, a genome-scale metabolic model of Lactococcus garvieae (strain ATCC 49156 / DSM 6783 / NCIMB 13208 / YT-3). It holds 1 reaction and 2 genes.
The model assigns no subsystems; reactions are grouped by the KEGG pathway of their KEGG reaction, so a group may be only a fragment of its pathway. Arrows are two-way because the pipeline did not curate directions.

1. R07671, EC 2.7.1.69
   ascorbate + Protein N(pi)-phospho-L-histidine <=> Protein histidine + L-ascorbate-6-phosphate  (intracellular)
   Genes: LCGT_0640 or LCGT_0641